A KEGG organism pathway
Organism: Synechococcus sp. JA-2-3B'a(2-13) (Prokaryotes > Bacteria > Cyanobacteriota > Synechococcus)
Genes are placed on KEGG's reference pathway by orthology. The organism may not use every step.

## Reaction sequence 1 (genes listed for only part of it)
1) Geranylgeranyl diphosphate => Prephytoene diphosphate. 2 Geranylgeranyl diphosphate <=> Diphosphate + Prephytoene diphosphate (R02065, EC 2.5.1.32). Catalysed by 15-cis-phytoene synthase: crtB (CYB_1695).
2) Prephytoene diphosphate => 15-cis-Phytoene. Prephytoene diphosphate <=> Diphosphate + 15-cis-Phytoene (R04218, EC 2.5.1.32). Catalysed by 15-cis-phytoene synthase: crtB.
3) 15-cis-Phytoene => 15,9'-dicis-Phytofluene. 15-cis-Phytoene + Plastoquinone <=> 15,9'-dicis-Phytofluene + Plastoquinol (R09653, EC 1.3.5.5). Catalysed by 15-cis-phytoene desaturase: pds (CYB_1694).
4) 15,9'-dicis-Phytofluene => 9,15,9'-tricis-zeta-Carotene. 15,9'-dicis-Phytofluene + Plastoquinone <=> 9,15,9'-tricis-zeta-Carotene + Plastoquinol (R09654, EC 1.3.5.5). Catalysed by 15-cis-phytoene desaturase: pds.
5) 9,15,9'-tricis-zeta-Carotene <=> 9,9'-dicis-zeta-Carotene (R09655, EC 5.2.1.12). Catalysed by zeta-carotene isomerase: CYB_0962.
6) 9,9'-dicis-zeta-Carotene => 7,9,9'-tricis-Neurosporene. 9,9'-dicis-zeta-Carotene + Quinone <=> 7,9,9'-tricis-Neurosporene + Hydroquinone (R09656, EC 1.3.5.6). Catalysed by zeta-carotene desaturase: zds (CYB_1060).
7) 7,9,9'-tricis-Neurosporene => 7,9,7',9'-tetracis-Lycopene. 7,9,9'-tricis-Neurosporene + Quinone <=> 7,9,7',9'-tetracis-Lycopene + Hydroquinone (R09658, EC 1.3.5.6). Catalysed by zeta-carotene desaturase: zds.
8) 7,9,7',9'-tetracis-Lycopene <=> Lycopene (R07512, EC 5.2.1.13). Catalysed by prolycopene isomerase: crtH (CYB_1298).
9) From the product of step 2: 15-cis-Phytoene => all-trans-Phytofluene. Reaction R09692. No gene is listed for this step.
10) all-trans-Phytofluene => all-trans-zeta-Carotene. all-trans-Phytofluene + Acceptor <=> all-trans-zeta-Carotene + Reduced acceptor (R04787, EC 1.3.5.5). Catalysed by 15-cis-phytoene desaturase: pds.
11) all-trans-zeta-Carotene => all-trans-Neurosporene. all-trans-zeta-Carotene + Reduced acceptor + Oxygen <=> all-trans-Neurosporene + 2 H2O + Acceptor (R04798, EC 1.3.5.6). Catalysed by zeta-carotene desaturase: zds.
12) all-trans-Neurosporene => Lycopene. all-trans-Neurosporene + Reduced acceptor + Oxygen <=> Lycopene + Acceptor + 2 H2O (R04800, EC 1.3.5.6). Catalysed by zeta-carotene desaturase: zds.

## Reaction sequence 2
1) Lycopene <=> gamma-Carotene (R05341, EC 5.5.1.19). Catalysed by lycopene cyclase CruA: CYB_0376; lycopene cyclase CruP: CYB_2530.
2) gamma-Carotene <=> beta-Carotene (R03824, EC 5.5.1.19). Catalysed by lycopene cyclase CruA: CYB_0376; lycopene cyclase CruP: CYB_2530.
3) beta-Carotene => beta-Cryptoxanthin. beta-Carotene + 2 Reduced ferredoxin + H+ + Oxygen <=> beta-Cryptoxanthin + 2 Oxidized ferredoxin + H2O (R07558, EC 1.14.13.-). Catalysed by beta-carotene hydroxylase: CYB_0102.
4) beta-Cryptoxanthin => Zeaxanthin. beta-Cryptoxanthin + 2 Reduced ferredoxin + H+ + Oxygen <=> Zeaxanthin + 2 Oxidized ferredoxin + H2O (R07559, EC 1.14.13.-). Catalysed by beta-carotene hydroxylase: CYB_0102.

## Further reactions
* Prephytoene diphosphate => 15-cis-Phytoene. Prephytoene diphosphate <=> all-trans-Phytoene + Diphosphate (R07270, EC 2.5.1.32). Catalysed by 15-cis-phytoene synthase: crtB.
* 15-cis-Phytoene => all-trans-Phytofluene. all-trans-Phytoene + Acceptor <=> all-trans-Phytofluene + Reduced acceptor (R04786, EC 1.3.5.5). Catalysed by 15-cis-phytoene desaturase: pds.
* (2'S)-Deoxymyxol 2'-alpha-L-fucoside <=> (3R,2'S)-Myxol 2'-alpha-L-fucoside (R07556, EC 1.14.13.-). Catalysed by beta-carotene hydroxylase: CYB_0102.
* (2'S)-Deoxymyxol 2'-(2,4-di-O-methyl-alpha-L-fucoside) <=> (3R,2'S)-Myxol 2'-(2,4-di-O-methyl-alpha-L-fucoside) (R07554, EC 1.14.13.-). Catalysed by beta-carotene hydroxylase: CYB_0102.
* Echinenone => 3'-Hydroxyechinenone. Echinenone + 2 Reduced ferredoxin + H+ + Oxygen <=> 3'-Hydroxyechinenone + 2 Oxidized ferredoxin + H2O (R07561, EC 1.14.13.-). Catalysed by beta-carotene hydroxylase: CYB_0102.

Name of this pathway: Carotenoid biosynthesis - Synechococcus sp. JA-2-3B'a(2-13)
KEGG pathway cyb00906
Class: Metabolism > Metabolism of terpenoids and polyketides

## Modules complete in this genome
* Lycopene biosynthesis, geranylgeranyl-PP => lycopene (M00097)
* Zeaxanthin biosynthesis, lycopene => beta-carotene => zeaxanthin (M01045)
